One subsystem of Result_H_sapiens_RECON1 (ankueken/SCC), a genome-scale metabolic model of Homo sapiens: 40 reactions and 80 genes.

reaction | equation | compartment | EC | gene rule | PMID
Alcohol dehydrogenase (ethanol) | NAD+ + Ethanol => H+ + NADH + Acetaldehyde | cytosol | 1.1.1.1, 1.1.1.71 | (ADH1B and ADH1C) or ADHFE1 or (ADH1B and ADH1A) or ADH4 or ADH6 or PTGR3 or ADH1C or ADH1A or ADH5 or ADH1B or ADH1C or PTGR3 or ADH7 or (ADH1C and ADH1A) | -
Aldehyde dehydrogenase (acetaldehyde, NAD) | H2O + NAD+ + Acetaldehyde => 2 H+ + NADH + Acetate | cytosol | 1.2.1.3, 1.2.1.5 | ALDH3A1 or ALDH7A1 or ALDH1A2 or ALDH3A2 or ALDH3B2 or ALDH1A2 or ALDH3B1 or ALDH1A1 or ALDH1A2 or ALDH9A1 or ALDH1A3 | -
Acetyl-CoA synthetase | ATP + CoA + Acetate => Diphosphate + AMP + Acetyl-CoA | cytosol | 6.2.1.1 | AACS or ACSS2 or ACSS2 | -
Aldehyde dehydrogenase (acetaldehyde, NADP) | H2O + NADP+ + Acetaldehyde => 2 H+ + NADPH + Acetate | cytosol | 1.2.1.-, 1.2.1.4, 1.2.1.5 | ALDH3B1 or ALDH1A2 or ALDH3B2 or ALDH1A2 or ALDH9A1 or ALDH1A2 or ALDH3A1 or ALDH3A2 | -
Alcohol dehydrogenase (ethanol, NADP) | NADP+ + Ethanol => H+ + NADPH + Acetaldehyde | cytosol | 1.1.1.1, 1.1.1.184, 1.1.1.2 | AKR1A1 or AKR1A1 | -
Aldehyde dehydrogenase  acetylaldehyde  NAD   mitochondrial | H2O + NAD+ + Acetaldehyde => 2 H+ + NADH + Acetate | mitochondrion | 1.2.1.3, 1.2.1.5 | ALDH1B1 or ALDH2 | -
Acetyl CoA synthetase | CoA + ATP + Acetate => Acetyl-CoA + Diphosphate + AMP | mitochondrion | 6.2.1.1 | ACSS1 | -
Catalase A, peroxisomal (ethanol) | Hydrogen peroxide + Ethanol => Acetaldehyde + 2 H2O | peroxisome | 1.11.1.6 | CAT | -
Ethanol monooxygenase | O2 + H+ + NADPH + Ethanol => 2 H2O + NADP+ + Acetaldehyde | cytosol | - | CYP2E1 | -
Glycerol-3-phosphate dehydrogenase (FAD), mitochondrial | FAD [mitochondrion] + Glycerol 3-phosphate [cytosol] => FADH2 [mitochondrion] + Dihydroxyacetone phosphate [cytosol] | several | 1.1.99.5 | GPD2 | -
Fructose-bisphosphate aldolase | Dihydroxyacetone phosphate + Glyceraldehyde 3-phosphate => D-Fructose 1,6-bisphosphate | cytosol | 4.1.2.13 | ALDOA or ALDOA or ALDOA or ALDOC or ALDOB | -
Fructose-bisphosphate aldolase | D-Fructose 1,6-bisphosphate => Dihydroxyacetone phosphate + Glyceraldehyde 3-phosphate | cytosol | 4.1.2.13 | ALDOA or ALDOA or ALDOA or ALDOC or ALDOB | -
Triose-phosphate isomerase | Dihydroxyacetone phosphate => Glyceraldehyde 3-phosphate | cytosol | 5.3.1.1 | TPI1 or TPI1P2 | -
Glyceraldehyde-3-phosphate dehydrogenase | Phosphate + NAD+ + Glyceraldehyde 3-phosphate => H+ + NADH + 3-Phospho-D-glyceroyl phosphate | cytosol | 1.2.1.12, 1.2.1.59 | GAPDH or GAPDHS | -
Acylphosphatase | H2O + 3-Phospho-D-glyceroyl phosphate => Phosphate + H+ + 3-Phospho-D-glycerate | cytosol | 3.6.1.7 | RWDD2A or ACYP2 or ACYP1 or ACYP1 | -
Phosphoglycerate kinase | ATP + 3-Phospho-D-glycerate => ADP + 3-Phospho-D-glyceroyl phosphate | cytosol | 2.7.2.3 | PGK1 or MIA3 or PGK2 | -
Diphosphoglyceromutase | 3-Phospho-D-glyceroyl phosphate => H+ + 2 3 Disphospho D glycerate C3H3O10P2 | cytosol | 5.4.2.4 | BPGM or PGAM1 or PGAM2 or PGAM2 or BPGM | -
Diphosphoglyceromutase | H+ + 2 3 Disphospho D glycerate C3H3O10P2 => 3-Phospho-D-glyceroyl phosphate | cytosol | 5.4.2.4 | BPGM or PGAM1 or PGAM2 or PGAM2 or BPGM | -
Glyceraldehyde-3-phosphate dehydrogenase | H+ + NADH + 3-Phospho-D-glyceroyl phosphate => Phosphate + NAD+ + Glyceraldehyde 3-phosphate | cytosol | 1.2.1.12, 1.2.1.59 | GAPDH or GAPDHS | -
Triose-phosphate isomerase | Glyceraldehyde 3-phosphate => Dihydroxyacetone phosphate | cytosol | 5.3.1.1 | TPI1 or TPI1P2 | -
Phosphoglycerate kinase | ADP + 3-Phospho-D-glyceroyl phosphate => ATP + 3-Phospho-D-glycerate | cytosol | 2.7.2.3 | PGK1 or MIA3 or PGK2 | -
Phosphoglycerate mutase | 3-Phospho-D-glycerate => D-Glycerate 2-phosphate | cytosol | 5.4.2.1, 5.4.2.11, 5.4.2.12 | BPGM or PGAM1 or PGAM2 or PGAM2 or BPGM | -
Enolase | D-Glycerate 2-phosphate => H2O + Phosphoenolpyruvate | cytosol | 4.2.1.11 | ENO1 or ENO3 or 26237_AT1 or ENO3 or ENO2 | -
Enolase | H2O + Phosphoenolpyruvate => D-Glycerate 2-phosphate | cytosol | 4.2.1.11 | ENO1 or ENO3 or 26237_AT1 or ENO3 or ENO2 | -
Phosphoglycerate mutase | D-Glycerate 2-phosphate => 3-Phospho-D-glycerate | cytosol | 5.4.2.1, 5.4.2.11, 5.4.2.12 | BPGM or PGAM1 or PGAM2 or PGAM2 or BPGM | -
Pyruvate kinase | H+ + ADP + Phosphoenolpyruvate => ATP + Pyruvate | cytosol | 2.7.1.40 | TMEM54 or PKLR or PKM or PKLR or PKM or PKM | -
L-lactate dehydrogenase | H+ + Pyruvate + NADH => NAD+ + L-Lactate | cytosol | 1.1.1.27 | LDHAL6A or LDHC or UEVLD or LDHB or (LDHB and LDHA) or LDHA or LDHC or LDHAL6B | -
L-lactate dehydrogenase | NAD+ + L-Lactate => H+ + Pyruvate + NADH | cytosol | 1.1.1.27 | LDHAL6A or LDHC or UEVLD or LDHB or (LDHB and LDHA) or LDHA or LDHC or LDHAL6B | -
Diphosphoglycerate phosphatase | H2O + 2 3 Disphospho D glycerate C3H3O10P2 => Phosphate + 3-Phospho-D-glycerate | cytosol | - | BPGM or PGAM1 or PGAM2 or PGAM2 or BPGM | -
Fructose-bisphosphatase | H2O + D-Fructose 1,6-bisphosphate => Phosphate + D-Fructose 6-phosphate | cytosol | 3.1.3.11 | FBP1 or FBP2 | -
Phosphofructokinase | ATP + D-Fructose 6-phosphate => H+ + ADP + D-Fructose 1,6-bisphosphate | cytosol | 2.7.1.11 | PFKP or PFKL or (PFKP and PFKL) or (PFKP and PFKM) or PFKM or (PFKP and PFKL) or PFKL or (PFKL and PFKM) or (PFKM and PFKL) | -
Glucose-6-phosphate isomerase | D-Fructose 6-phosphate => D-Glucose 6-phosphate | cytosol | 5.3.1.9 | GPI | -
Glucose-6-phosphate isomerase | D-Glucose 6-phosphate => D-Fructose 6-phosphate | cytosol | 5.3.1.9 | GPI | -
Phosphoglucomutase | D-Glucose 6-phosphate => D-Glucose 1-phosphate | cytosol | 5.4.2.2, 5.4.2.5, 5.4.2.8 | PGM1 or PGM2 | -
Phosphoglucomutase | D-Glucose 1-phosphate => D-Glucose 6-phosphate | cytosol | 5.4.2.2, 5.4.2.5, 5.4.2.8 | PGM1 or PGM2 | -
Glucose-6-phosphate phosphatase, edoplasmic reticular | H2O + D-Glucose 6-phosphate => D-Glucose + Phosphate | endoplasmic reticulum | 3.1.3.58, 3.1.3.9 | G6PC2 or G6PC1 or G6PC3 | -
Hexokinase (D-glucose:ATP) | ATP + D-Glucose => H+ + ADP + D-Glucose 6-phosphate | cytosol | 2.7.1.1, 2.7.1.2 | HK1 or HKDC1 or GCK or HK1 or HK2 or GCK or HK1 or GCK or HK1 or HK3 or HK1 | -
Pyruvate dehydrogenase | CoA + NAD+ + Pyruvate => NADH + CO2 + Acetyl-CoA | mitochondrion | 1.2.1, 1.2.1.51, 1.2.4.1 | ((DLD and PDHX) and (PDHA2 and PDHB) and DLAT) or ((DLD and PDHX) and (PDHA1 and PDHB) and DLAT) | -
PEPCK re | Oxaloacetate + GTP => CO2 + Phosphoenolpyruvate + GDP | cytosol | 4.1.1.32 | PCK1 | -
Phosphoenolpyruvate carboxykinase (GTP) | GTP + Oxaloacetate => CO2 + GDP + Phosphoenolpyruvate | mitochondrion | 4.1.1.32 | PCK2 | -

Subsystem: Glycolysis/Gluconeogenesis